AGORA2 Leptotrichia wadei KA00185: Pyruvate metabolism
Organism: Leptotrichia wadei KA00185
14 reactions and 16 genes.
Reactions are grouped by the subsystem they have in other AGORA2 strains.

- Acetaldehyde + CoA + NAD+ <-> Acetyl-CoA + H+ + NADH in the cytoplasm. acetaldehyde dehydrogenase (acetylating) (EC 1.2.1.10), encoded by HMPREF3180_RS06415.
- Acetyl-CoA + Carboxybiotin-carboxyl-carrier protein -> Holocarboxylase (biotin covalent bound to Lys residue of apoC) + Malonyl-CoA in the cytoplasm. Acetyl-CoA:carbon-dioxide ligase (ADP-forming) (EC 6.4.1.2), encoded by HMPREF3180_RS09025 and HMPREF3180_RS09020.
- Acetyl-CoA + CO2 + Reduced ferredoxin <-> CoA + Oxidized ferredoxin + H+ + Pyruvate in the cytoplasm. Pyruvate-flavodoxin oxidoreductase (EC 1.2.7.-) (EC 1.2.7.1), encoded by HMPREF3180_RS06290.
- D-lactate + NAD+ <-> H+ + NADH + Pyruvate in the cytoplasm. D-Lactate Dehydrogenase (EC 1.1.1.28), encoded by HMPREF3180_RS03065.
- CoA + Pyruvate -> Acetyl-CoA + Formate in the cytoplasm. pyruvate formate lyase (EC 2.3.1.54), encoded by HMPREF3180_RS04995 or HMPREF3180_RS03690 or HMPREF3180_RS03695 or HMPREF3180_RS05000.
- Acetyl-CoA + phosphate <-> Acetyl phosphate + CoA in the cytoplasm. phosphotransacetylase (EC 2.3.1.8), encoded by HMPREF3180_RS06810.
- Acetate + ATP <-> Acetyl phosphate + ADP in the cytoplasm. acetate kinase (EC 2.7.2.1), encoded by HMPREF3180_RS06815.
- D-Glyceraldehyde + H+ + NADH <-> Glycerol + NAD+ in the cytoplasm. alcohol dehydrogenase (glycerol) (EC 1.1.1.1), encoded by HMPREF3180_RS06415 or HMPREF3180_RS03530.
- H+ + Oxaloacetate + phosphate <-> CO2 + H2O + Phosphoenolpyruvate in the cytoplasm. phosphoenolpyruvate carboxylase, reversible (EC 4.1.1.31), encoded by HMPREF3180_RS06420.
- glycerone + Phosphoenolpyruvate -> Dihydroxyacetone phosphate + Pyruvate in the cytoplasm. Dihydroxyacetone phosphotransferase (EC 2.7.1.121), encoded by HMPREF3180_RS05755 or HMPREF3180_RS05755.
- 2 Ferricytochrome c + D-lactate -> 2 Ferrocytochrome C + 2 H+ + Pyruvate in the cytoplasm. D-Lactate dehydrogenase irreversible (EC 1.1.2.4, 1.1.2.5), encoded by HMPREF3180_RS03065.
- H2O + (R)-S-lactoylglutathionate(1-) -> Reduced glutathione + H+ + D-lactate in the cytoplasm. Hydroxyacylglutathione Hydrolase (EC 3.1.2.6), encoded by HMPREF3180_RS09890.
- Reduced glutathione + methylglyoxal -> (R)-S-lactoylglutathionate(1-) in the cytoplasm. Lactoylglutathione Lyase (EC 4.4.1.5), encoded by HMPREF3180_RS04300.
- D-lactate + Ubiquinone-8 -> Pyruvate + Ubiquinol-8 in the cytoplasm. D-lactate dehydrogenase (EC 1.1.2.4), encoded by HMPREF3180_RS03065.